One subsystem of BiGGr 562_28729, a genome-scale metabolic model of Escherichia coli (genome 562.28729): 49 reactions and 94 genes.
The model file names no subsystems; reactions are grouped by the subsystem or pathway that their identifiers have in BiGG, VMH, KEGG or MetaCyc, so a group may be only a fragment of its pathway.

1. glycerol-3-phosphate dehydrogenase (ubiquinone-8)
   sn-glycerol 3-phosphate(2-) + ubiquinone-8 => glycerone phosphate(2-) + ubiquinol-8  (cytosol)
   Genes: (BAIKNLFN_04568 and BAIKNLFN_04567 and BAIKNLFN_04566) or BAIKNLFN_00206
   Rhea 28751

2. gamma-butyrobetainyl-CoA: carnitine CoA transferase, EC 2.8.3.21
   gamma-butyrobetainyl-CoA(3-) + (R)-carnitine <=> (R)-carnitinyl-CoA(3-) + 4-(trimethylammonio)butanoate  (cytosol)
   Genes: BAIKNLFN_01498
   Rhea 28418

3. crotonobetainyl-CoA: carnitine CoA transferase, EC 2.8.3.21
   (R)-carnitine + (E)-4-(trimethylammonio)but-2-enoyl-CoA(3-) <=> (R)-carnitinyl-CoA(3-) + (E)-4-(trimethylammonio)but-2-enoate  (cytosol)
   Genes: BAIKNLFN_01498
   Rhea 28526

4. Carnityl-CoA dehydratse, EC 4.2.1.149
   (R)-carnitinyl-CoA(3-) <=> (E)-4-(trimethylammonio)but-2-enoyl-CoA(3-) + H2O  (cytosol)
   Genes: BAIKNLFN_01496
   Rhea 28338

5. carnitine-CoA racemase, EC 5.1.1
   (R)-carnitinyl-CoA(3-) <=> (S)-carnitinyl-CoA(3-)  (cytosol)
   Genes: BAIKNLFN_01496
   Rhea 30539

6. Crotonobetaine-CoA Ligase
   ATP(4-) + coenzyme A(4-) + (E)-4-(trimethylammonio)but-2-enoate => ADP(3-) + (E)-4-(trimethylammonio)but-2-enoyl-CoA(3-) + phosphate  (cytosol)
   Genes: BAIKNLFN_01497

7. ATP synthase (four protons for one ATP) (periplasm), EC 3.6.3.14
   ADP(3-) [cytosol] + 4 hydron [periplasm] + phosphate [cytosol] <=> ATP(4-) [cytosol] + H2O [cytosol] + 3 hydron [cytosol]
   Genes: (BAIKNLFN_00561 and BAIKNLFN_00553 and BAIKNLFN_00555 and BAIKNLFN_00557 and BAIKNLFN_00556 and BAIKNLFN_00554 and BAIKNLFN_00560 and BAIKNLFN_00558 and BAIKNLFN_00559) or (BAIKNLFN_00553 and BAIKNLFN_00555 and BAIKNLFN_00557 and BAIKNLFN_00556 and BAIKNLFN_00554 and BAIKNLFN_00560 and BAIKNLFN_00558 and BAIKNLFN_00559)

8. polyphosphate kinase
   ATP(4-) + diphosphate(3-) => ADP(3-) + triphosphate(4-)  (cytosol)
   Genes: BAIKNLFN_04828
   Rhea 29423

9. polyphosphate kinase
   ATP(4-) + phosphate => ADP(3-) + diphosphate(3-)  (cytosol)
   Genes: BAIKNLFN_04828
   Rhea 29431

10. D-Carnitine-CoA Ligase
   ATP(4-) + coenzyme A(4-) + (S)-carnitine => ADP(3-) + (S)-carnitinyl-CoA(3-) + phosphate  (cytosol)
   Genes: BAIKNLFN_01497
   Rhea 30543

11. Carnitine-CoA Ligase
   ATP(4-) + coenzyme A(4-) + (R)-carnitine => ADP(3-) + (R)-carnitinyl-CoA(3-) + phosphate  (cytosol)
   Genes: BAIKNLFN_01499

12. NADH dehydrogenase (demethylmenaquinone-8 & 0 protons)
   2-demethylmenaquinone-8 + hydron + NADH(2-) => 2-demethylmenaquinol-8 + NAD(1-)  (cytosol)
   Genes: BAIKNLFN_02877 or BAIKNLFN_02683 or BAIKNLFN_01506 or BAIKNLFN_00531
   Rhea 30507

13. Trimethylamine N-oxide reductase (demethylmenaquinol 8)
   2-demethylmenaquinol-8 + hydron + trimethylamine N-oxide => 2-demethylmenaquinone-8 + H2O + trimethylammonium  (cytosol)
   Genes: BAIKNLFN_02498 and BAIKNLFN_02499 and BAIKNLFN_02497
   Rhea 30583

14. glycerol-3-phosphate dehydrogenase (demethylmenaquinone-8), EC 1.1.99.5
   2-demethylmenaquinone-8 + sn-glycerol 3-phosphate(2-) => 2-demethylmenaquinol-8 + glycerone phosphate(2-)  (cytosol)
   Genes: BAIKNLFN_04568 and BAIKNLFN_04567 and BAIKNLFN_04566

15. Dimethyl sulfoxide reductase (Demethylmenaquinol 8)
   2-demethylmenaquinol-8 + dimethyl sulfoxide => 2-demethylmenaquinone-8 + dimethyl sulfide + H2O  (cytosol)
   Genes: BAIKNLFN_02498 and BAIKNLFN_02499 and BAIKNLFN_02497
   Rhea 30587

16. NADPH Quinone Reductase (2-Demethylmenaquinone-8)
   2-demethylmenaquinone-8 + hydron + NADPH(4-) => 2-demethylmenaquinol-8 + NADP(3-)  (cytosol)
   Genes: BAIKNLFN_05440
   Rhea 30511

17. Trimethylamine N-oxide reductase (demethylmenaquinol 8) (periplasm)
   2-demethylmenaquinol-8 [cytosol] + hydron [periplasm] + trimethylamine N-oxide [periplasm] => 2-demethylmenaquinone-8 [cytosol] + H2O [periplasm] + trimethylammonium [periplasm]
   Genes: (BAIKNLFN_02676 and BAIKNLFN_02675) or (BAIKNLFN_04052 and BAIKNLFN_04053)

18. Hydrogenase (Demethylmenaquinone-8: 2 protons) (periplasm), EC 1.18.99.1
   2-demethylmenaquinone-8 [cytosol] + dihydrogen [cytosol] + 2 hydron [cytosol] => 2-demethylmenaquinol-8 [cytosol] + 2 hydron [periplasm]
   Genes: (BAIKNLFN_02652 and BAIKNLFN_02653 and BAIKNLFN_02651) or (BAIKNLFN_05412 and BAIKNLFN_05415 and BAIKNLFN_05414 and BAIKNLFN_05413)

19. Dimethyl sulfoxide reductase (Demethylmenaquinol 8) (periplasm)
   2-demethylmenaquinol-8 [cytosol] + dimethyl sulfoxide [periplasm] => 2-demethylmenaquinone-8 [cytosol] + dimethyl sulfide [periplasm] + H2O [periplasm]
   Genes: BAIKNLFN_04052 and BAIKNLFN_04053

20. NADH dehydrogenase (demethylmenaquinone-8 & 3 protons) (periplasm), EC 1.6.5.3
   2-demethylmenaquinone-8 [cytosol] + 4 hydron [cytosol] + NADH(2-) [cytosol] => 2-demethylmenaquinol-8 [cytosol] + 3 hydron [periplasm] + NAD(1-) [cytosol]
   Genes: BAIKNLFN_04599 and BAIKNLFN_04597 and BAIKNLFN_04604 and BAIKNLFN_04602 and BAIKNLFN_04598 and BAIKNLFN_04608 and BAIKNLFN_04596 and BAIKNLFN_04607 and BAIKNLFN_04603 and BAIKNLFN_04601 and BAIKNLFN_04606 and BAIKNLFN_04600 and BAIKNLFN_04605

21. NAD(P) transhydrogenase (periplasm), EC 1.6.1.1
   2 hydron [periplasm] + NADH(2-) [cytosol] + NADP(3-) [cytosol] => 2 hydron [cytosol] + NAD(1-) [cytosol] + NADPH(4-) [cytosol]
   Genes: BAIKNLFN_03645 and BAIKNLFN_03646

22. NADH dehydrogenase (menaquinone-8 & 0 protons)
   hydron + menaquinone-8 + NADH(2-) => menaquinol-8 + NAD(1-)  (cytosol)
   Genes: BAIKNLFN_02877 or BAIKNLFN_00531 or BAIKNLFN_01506 or BAIKNLFN_02683
   Rhea 29243

23. Dimethyl sulfoxide reductase (Menaquinol 8)
   dimethyl sulfoxide + menaquinol-8 => dimethyl sulfide + H2O + menaquinone-8  (cytosol)
   Genes: (BAIKNLFN_03611 and BAIKNLFN_03612 and BAIKNLFN_03610 and BAIKNLFN_03609) or (BAIKNLFN_02498 and BAIKNLFN_02499 and BAIKNLFN_02497)
   Rhea 29203

24. glycerol-3-phosphate dehydrogenase (menaquinone-8)
   sn-glycerol 3-phosphate(2-) + menaquinone-8 => glycerone phosphate(2-) + menaquinol-8  (cytosol)
   Genes: BAIKNLFN_04568 and BAIKNLFN_04567 and BAIKNLFN_04566
   Rhea 29223

25. Trimethylamine N-oxide reductase (menaquinol 8)
   hydron + menaquinol-8 + trimethylamine N-oxide => H2O + menaquinone-8 + trimethylammonium  (cytosol)
   Genes: (BAIKNLFN_02498 and BAIKNLFN_02499 and BAIKNLFN_02497) or (BAIKNLFN_03611 and BAIKNLFN_03612 and BAIKNLFN_03610 and BAIKNLFN_03609)
   Rhea 29279

26. Hydrogenase (menaquinone8: 2 protons) (periplasm)
   dihydrogen [cytosol] + 2 hydron [cytosol] + menaquinone-8 [cytosol] => 2 hydron [periplasm] + menaquinol-8 [cytosol]
   Genes: (BAIKNLFN_02652 and BAIKNLFN_02653 and BAIKNLFN_02651) or (BAIKNLFN_05412 and BAIKNLFN_05415 and BAIKNLFN_05414 and BAIKNLFN_05413)

27. Trimethylamine N-oxide reductase (menaquinol 8) (periplasm)
   hydron [periplasm] + menaquinol-8 [cytosol] + trimethylamine N-oxide [periplasm] => H2O [periplasm] + menaquinone-8 [cytosol] + trimethylammonium [periplasm]
   Genes: (BAIKNLFN_02676 and BAIKNLFN_02675) or (BAIKNLFN_04052 and BAIKNLFN_04053)

28. L-Lactate dehydrogenase (menaquinone), EC 1.1.2.3
   (S)-lactate + menaquinone-8 => menaquinol-8 + pyruvate  (cytosol)
   Genes: (BAIKNLFN_01798 and BAIKNLFN_01800 and BAIKNLFN_01799) or BAIKNLFN_00407

29. Dimethyl sulfoxide reductase (Menaquinol 8) (periplasm)
   dimethyl sulfoxide [periplasm] + menaquinol-8 [cytosol] => dimethyl sulfide [periplasm] + H2O [periplasm] + menaquinone-8 [cytosol]
   Genes: BAIKNLFN_04052 and BAIKNLFN_04053

30. NADPH Quinone Reductase (Menaquinone-8)
   hydron + menaquinone-8 + NADPH(4-) => menaquinol-8 + NADP(3-)  (cytosol)
   Genes: BAIKNLFN_05440
   Rhea 29115

31. cytochrome oxidase bd (menaquinol-8: 2 protons) (periplasm)
   2 hydron [cytosol] + menaquinol-8 [cytosol] + 0.5 dioxygen [cytosol] => H2O [cytosol] + 2 hydron [periplasm] + menaquinone-8 [cytosol]
   Genes: BAIKNLFN_02657 and BAIKNLFN_02658

32. NADH dehydrogenase (menaquinone-8 & 3 protons) (periplasm), EC 1.6.5.3
   4 hydron [cytosol] + menaquinone-8 [cytosol] + NADH(2-) [cytosol] => 3 hydron [periplasm] + menaquinol-8 [cytosol] + NAD(1-) [cytosol]
   Genes: BAIKNLFN_04599 and BAIKNLFN_04597 and BAIKNLFN_04604 and BAIKNLFN_04602 and BAIKNLFN_04598 and BAIKNLFN_04608 and BAIKNLFN_04596 and BAIKNLFN_04607 and BAIKNLFN_04603 and BAIKNLFN_04601 and BAIKNLFN_04606 and BAIKNLFN_04600 and BAIKNLFN_04605

33. quinol monooxygenase (menaquinol 8)
   menaquinol-8 + 2 dioxygen => 2 hydron + menaquinone-8 + 2 superoxide  (cytosol)
   Genes: BAIKNLFN_05441
   Rhea 29183

34. nitrite Reductase (NADH), EC 1.7.1.15, 1.7.1.4
   5 hydron + 3 NADH(2-) + nitrite => 2 H2O + 3 NAD(1-) + ammonium  (cytosol)
   Genes: BAIKNLFN_00148 and BAIKNLFN_00147

35. NAD transhydrogenase, EC 1.6.1.1, 1.6.1.2, 1.6.1.3
   NAD(1-) + NADPH(4-) => NADH(2-) + NADP(3-)  (cytosol)
   Genes: BAIKNLFN_00842
   Rhea 11692

36. NADH dehydrogenase (ubiquinone-8 )
   hydron + NADH(2-) + ubiquinone-8 => NAD(1-) + ubiquinol-8  (cytosol)
   Genes: BAIKNLFN_02877 or BAIKNLFN_01506 or BAIKNLFN_00531 or BAIKNLFN_02683
   Rhea 29107

37. NADH dehydrogenase (ubiquinone-8 & 3 protons) (periplasm), EC 1.6.5.3
   4 hydron [cytosol] + NADH(2-) [cytosol] + ubiquinone-8 [cytosol] => 3 hydron [periplasm] + NAD(1-) [cytosol] + ubiquinol-8 [cytosol]
   Genes: BAIKNLFN_05275

38. cytochrome oxidase bd (ubiquinol-8: 2 protons) (periplasm)
   2 hydron [cytosol] + 0.5 dioxygen [cytosol] + ubiquinol-8 [cytosol] => H2O [cytosol] + 2 hydron [periplasm] + ubiquinone-8 [cytosol]
   Genes: (BAIKNLFN_02657 and BAIKNLFN_02658) or (BAIKNLFN_02261 and BAIKNLFN_02260 and BAIKNLFN_02262)

39. NADPH Quinone Reductase (Ubiquinone-8)
   hydron + NADPH(4-) + ubiquinone-8 => NADP(3-) + ubiquinol-8  (cytosol)
   Genes: BAIKNLFN_05440
   Rhea 29111

40. hydrogenase (ubiquinone-8: 2 protons) (periplasm)
   dihydrogen [cytosol] + 2 hydron [cytosol] + ubiquinone-8 [cytosol] => 2 hydron [periplasm] + ubiquinol-8 [cytosol]
   Genes: (BAIKNLFN_02652 and BAIKNLFN_02653 and BAIKNLFN_02651) or (BAIKNLFN_05412 and BAIKNLFN_05415 and BAIKNLFN_05414 and BAIKNLFN_05413) or (BAIKNLFN_05086 and BAIKNLFN_05087 and BAIKNLFN_05088 and BAIKNLFN_05084 and BAIKNLFN_05085 and BAIKNLFN_05083)

41. cytochrome oxidase bo3 (ubiquinol-8: 4 protons) (periplasm)
   4 hydron [cytosol] + 0.5 dioxygen [cytosol] + ubiquinol-8 [cytosol] => H2O [cytosol] + 4 hydron [periplasm] + ubiquinone-8 [cytosol]
   Genes: BAIKNLFN_01923 and BAIKNLFN_01922 and BAIKNLFN_01920 and BAIKNLFN_01921

42. formate dehydrogenase (quinone-8) (periplasm)
   formate [periplasm] + 2 hydron [cytosol] + ubiquinone-8 [cytosol] => CO2 [periplasm] + hydron [periplasm] + ubiquinol-8 [cytosol]
   Genes: (BAIKNLFN_00721 and BAIKNLFN_00723 and BAIKNLFN_00720) or (BAIKNLFN_03448 and BAIKNLFN_03445 and BAIKNLFN_03446)

43. Formate Dehydrogenase (menaquinone-8) (periplasm)
   formate [periplasm] + 2 hydron [cytosol] + menaquinone-8 [cytosol] => CO2 [periplasm] + hydron [periplasm] + menaquinol-8 [cytosol]
   Genes: (BAIKNLFN_03448 and BAIKNLFN_03445 and BAIKNLFN_03446) or (BAIKNLFN_00721 and BAIKNLFN_00723 and BAIKNLFN_00720)

44. pyruvate oxidase
   H2O + pyruvate + ubiquinone-8 => acetate + CO2 + ubiquinol-8  (cytosol)
   Genes: BAIKNLFN_02474

45. Glucose dehydrogenase (ubiquinone-8 as acceptor) (periplasm)
   D-glucopyranose [periplasm] + H2O [periplasm] + ubiquinone-8 [cytosol] => D-gluconate [periplasm] + hydron [periplasm] + ubiquinol-8 [cytosol]
   Genes: BAIKNLFN_01582 or BAIKNLFN_02440

46. L-Lactate dehydrogenase (ubiquinone), EC 1.1.2.3
   (S)-lactate + ubiquinone-8 => pyruvate + ubiquinol-8  (cytosol)
   Genes: (BAIKNLFN_01800 and BAIKNLFN_01798 and BAIKNLFN_01799) or BAIKNLFN_00407

47. D-lactate dehydrogenase
   (R)-lactate + ubiquinone-8 => pyruvate + ubiquinol-8  (cytosol)
   Genes: BAIKNLFN_04382
   Rhea 29079

48. quinol monooxygenase (Ubiquinol-8)
   2 dioxygen + ubiquinol-8 => 2 hydron + 2 superoxide + ubiquinone-8  (cytosol)
   Genes: BAIKNLFN_05441
   Rhea 29175

49. succinate dehydrogenase (irreversible)
   ubiquinone-8 + succinate(2-) => fumarate(2-) + ubiquinol-8  (cytosol)
   Genes: BAIKNLFN_02248 and BAIKNLFN_02249 and BAIKNLFN_02250 and BAIKNLFN_02251
   Rhea 29187

Subsystem: Oxidative Phosphorylation